1196176.3 (emmamglass/PATHGENN): Purine metabolism
Organism: Listeria monocytogenes serotype 1/2a str. 88-0478
74 reactions and 88 genes.
The model file names no subsystems; reactions are grouped by the subsystem or pathway that their identifiers have in BiGG, VMH, KEGG or MetaCyc, so a group may be only a fragment of its pathway.
Identifiers like ntr:B0W44_04475 are KEGG genes, often of other species, which seem to stand in for this genome's matching genes.

1. XTP pyrophosphohydrolase (rxn01962_c), EC 3.6.1.-, 3.6.1.19, 3.6.1.66
   XTP + H2O → XMP + PPi + 2 H+  (cytosol)
   Genes: ntr:B0W44_04475 or lmn:LM5578_1312 or gct:GC56T3_0826

2. Xanthosine 5'-Phosphate Phosphohydrolase (rxn33762_c), EC 3.1.3.5
   H2O + XMP → Xanthosine + Phosphate  (cytosol)
   Genes: pbut:DTO10_09525 or bih:BIP78_1623 or pdh:B9T62_01610 or lmr:LMR479A_0138

3. Gmp Synthetase (rxn27919_c), EC 6.3.4.1, 6.3.5.2
   ATP + NH3 + XMP → PPi + AMP + 3 H+ + GMP  (cytosol)
   Genes: lmn:LM5578_1179 or lpp:lpp2859

4. 5'-AMP nucleotidase (rxn30908_c), EC 3.1.3.5
   H2O + GMP ⇌ Guanosine + Phosphate  (cytosol)
   Genes: pbut:DTO10_09525 or bih:BIP78_1623 or pdh:B9T62_01610 or lmr:LMR479A_0138

5. Guanylate Kinase (rxn32176_c), EC 2.7.4.8
   ATP + H+ + GMP ⇌ ADP + GDP  (cytosol)
   Genes: lmn:LM5578_2029

6. GMP synthase (rxn38134_c), EC 6.3.5.2
   H2O + ATP + L-Glutamine + XMP → PPi + AMP + L-Glutamate + 3 H+ + GMP  (cytosol)
   Genes: lmn:LM5578_1179 or lpp:lpp2859

7. IMP dehydrogenase (rxn27944_c), EC 1.1.1.205
   H2O + NAD + IMP ⇌ NADH + H+ + XMP  (cytosol)
   Genes: halp:DOS48_04445 or lmo:lmo0132 or lmo:lmo2758 or mif:Metin_1180

8. GTP diphosphohydrolase (diphosphate-forming) (rxn33568_c), EC 3.6.1.19, 3.6.1.8
   GTP + H2O → GMP + PPi + 2 H+  (cytosol)
   Genes: ntr:B0W44_04475 or lmn:LM5578_1312 or gct:GC56T3_0826

9. 2'-Deoxyguanosine 5'-diphosphate:oxidized-thioredoxin (rxn30429_c), EC 1.17.4.1
   GDP + trdrd ⇌ dGDP + H2O + trdox  (cytosol)
   Genes: naa:Nps_03390 or lmo:lmo2155 or lmo:lmo2154

10. dATP:pyruvate O2-phosphotransferase (rxn35430_c), EC 2.7.1.40
   Phosphoenolpyruvate + H+ + dGDP ⇌ Pyruvate + dGTP  (cytosol)
   Genes: lmo:lmo1570

11. GTP:pyruvate 2-O-phosphotransferase (rxn35442_c), EC 2.7.1.40
   GDP + Phosphoenolpyruvate + H+ ⇌ Pyruvate + GTP  (cytosol)
   Genes: lmo:lmo1570

12. dATP:pyruvate 2-O-phosphotransferase (rxn35439_c), EC 2.7.1.40
   Phosphoenolpyruvate + H+ + dADP ⇌ dATP + Pyruvate  (cytosol)
   Genes: lmo:lmo1570

13. Dadp Phosphotransferase (rxn31847_c), EC 2.7.4.6
   ATP + dADP ⇌ ADP + dATP  (cytosol)
   Genes: lmo:lmo1929

14. 2'-Deoxyguanosine 5'-triphosphate diphosphohydrolase (rxn32974_c), EC 3.6.1.-, 3.6.1.19
   dGTP + H2O → dGMP + PPi + 2 H+  (cytosol)
   Genes: ntr:B0W44_04475 or lmn:LM5578_1312 or gct:GC56T3_0826

15. 2'-Deoxyguanosine 5'-monophosphate phosphohydrolase (rxn32378_c), EC 3.1.3.5
   H2O + dGMP → Deoxyguanosine + Phosphate  (cytosol)
   Genes: pbut:DTO10_09525 or bih:BIP78_1623 or pdh:B9T62_01610 or lmr:LMR479A_0138 or prq:CYG50_02685

16. dGTP triphosphohydrolase (rxn01352_c), EC 3.1.5.1
   H2O + dGTP ⇌ Deoxyguanosine + H+ + Triphosphate  (cytosol)
   Genes: lmo:lmo2657

17. Dgmp Phosphotransferase (rxn32939_c), EC 2.7.4.12, 2.7.4.8
   ATP + H+ + dGMP ⇌ ADP + dGDP  (cytosol)
   Genes: lmn:LM5578_2029

18. Dgdp Phosphotransferase (rxn33383_c), EC 2.7.4.6
   ATP + dGDP ⇌ ADP + dGTP  (cytosol)
   Genes: lmo:lmo1929

19. 2'-Deoxyadenosine 5'-diphosphate:oxidized-thioredoxin (rxn30428_c), EC 1.17.4.1
   ADP + trdrd ⇌ dADP + H2O + trdox  (cytosol)
   Genes: naa:Nps_03390 or lmo:lmo2155 or lmo:lmo2154

20. Atp:Damp Phosphotransferase (rxn32473_c), EC 2.7.4.11, 2.7.4.3
   ATP + H+ + dAMP ⇌ ADP + dADP  (cytosol)
   Genes: lmo:lmo2611

21. Sulfate Adenylyltransferase (rxn33490_c), EC 2.7.7.4
   APS + PPi → Sulfate + ATP  (cytosol)
   Genes: fer:FNB15_04195 or pmob:HG718_01310 or bsk:BCA52141_I1379 or nio:NITINOP_1277 or rpe:RPE_1761 or dvn:HQ394_03370

22. Adenylylsulfate Kinase (rxn27688_c), EC 2.7.1.25
   ATP + APS ⇌ 3-phosphoadenylylsulfate + ADP + H+  (cytosol)
   Genes: fer:FNB15_04195 or pmob:HG718_01310 or bsk:BCA52141_I1379 or nio:NITINOP_1277 or rpe:RPE_1761 or dvn:HQ394_03370

23. Adenylate Cyclase, Nucleus (rxn35429_c), EC 4.6.1.1
   ATP → cAMP + PPi + H+  (cytosol)
   Genes: teh:GKE56_07695 or puv:PUV_17270 or cap:CLDAP_05270 or arp:NIES39_E02730 or bof:FQV39_14950 or mlg:CWB41_11695 or aba:Acid345_2395 or ter:Tery_3412 or lfs:HFV01_24045 or mmic:RN08_1798

24. Adenosine 3',5'-Phosphate 5'-Nucleotidohydrolase, Nucleus (rxn35432_c), EC 3.1.4.17, 3.1.4.53
   H2O + cAMP → AMP + H+  (cytosol)
   Genes: nic:DSQ20_08145 or fsy:FsymDg_3445 or mmil:sm9_0626 or halg:HUG10_17610 or ccoh:SAMEA4530647_0482

25. Guanylate Cyclase, Nucleus (rxn35443_c), EC 4.6.1.1, 4.6.1.2
   GTP → cGMP + PPi + H+  (cytosol)
   Genes: teh:GKE56_07695 or puv:PUV_17270 or cap:CLDAP_05270 or arp:NIES39_E02730 or bof:FQV39_14950 or mlg:CWB41_11695 or aba:Acid345_2395 or ter:Tery_3412 or lfs:HFV01_24045 or mmic:RN08_1798

26. Xmp:Pyrophosphate Phosphoribosyltransferase (rxn33365_c), EC 2.4.2.22, 2.4.2.8
   PRPP + XAN → PPi + H+ + XMP  (cytosol)
   Genes: esg:EsVE80_15250 or lmo:lmo0219 or lmn:LM5578_2086

27. Diphosphate 5-Phospho-Alpha-D-Ribosyltransferase (rxn32386_c), EC 2.4.2.22, 2.4.2.7, 2.4.2.8
   Guanine + PRPP → PPi + H+ + GMP  (cytosol)
   Genes: esg:EsVE80_15250 or lmo:lmo0219 or lmo:lmo1524 or syf:Synpcc7942_2454 or lmn:LM5578_2086

28. 5'-Nucleotidase (rxn31973_c), EC 3.1.3.5
   AMP + H2O → Adenosine + Phosphate  (cytosol)
   Genes: pbut:DTO10_09525 or bih:BIP78_1623 or pdh:B9T62_01610 or lmr:LMR479A_0138

29. Purine Nucleoside Phosphorylase (rxn30188_c), EC 2.4.2.1
   Phosphate + Adenosine ⇌ Adenine + Ribose 1-phosphate  (cytosol)
   Genes: lmo:lmo1953 or lmo:lmo1856

30. Deoxyadenosine:orthophosphate ribosyltransferase (rxn01859_c), EC 2.4.2.1
   Adenine + deoxyribose-1-phosphate → Phosphate + Deoxyadenosine  (cytosol)
   Genes: lmo:lmo1953 or lmo:lmo1856

31. ATP:deoxyadenosine 5'-phosphotransferase (rxn01508_c), EC 2.7.1.76
   ATP + Deoxyadenosine ⇌ ADP + H+ + dAMP  (cytosol)
   Genes: ldl:LBU_1779

32. 2'-Deoxyadenosine 5'-monophosphate phosphohydrolase (rxn33474_c), EC 3.1.3.5
   dAMP + H2O → Deoxyadenosine + Phosphate  (cytosol)
   Genes: pbut:DTO10_09525 or bih:BIP78_1623 or pdh:B9T62_01610 or lmr:LMR479A_0138 or prq:CYG50_02685

33. Adenine aminohydrolase (rxn00926_c), EC 3.5.4.2
   H2O + H+ + Adenine ⇌ NH3 + HYXN  (cytosol)
   Genes: lmn:LM5578_1942

34. Inosine:Phosphate Alpha-D-Ribosyltransferase (rxn01358_c), EC 2.4.2.1, 2.4.2.15
   HYXN + Ribose 1-phosphate → Phosphate + Inosine  (cytosol)
   Genes: lmo:lmo1953 or lmo:lmo1856

35. 5'-AMP nucleotidase (rxn30907_c), EC 3.1.3.5, 3.1.3.99
   H2O + IMP ⇌ Inosine + Phosphate  (cytosol)
   Genes: pbut:DTO10_09525 or bih:BIP78_1623 or pdh:B9T62_01610 or lmr:LMR479A_0138

36. Deoxyinosine:orthophosphate ribosyltransferase (rxn01985_c), EC 2.4.2.1, 2.4.2.4
   HYXN + deoxyribose-1-phosphate → Deoxyinosine + Phosphate  (cytosol)
   Genes: lmo:lmo1953 or lmo:lmo1856

37. Hypoxanthine Phosphoribosyltransferase (rxn32969_c), EC 2.4.2.8
   PRPP + HYXN → PPi + H+ + IMP  (cytosol)
   Genes: lmo:lmo0219

38. ADENYLOSUCCINATE-SYNTHASE-RXN (rxn27686_c), EC 6.3.4.4
   L-Aspartate + GTP + IMP → Adenylosuccinate + Phosphate + GDP + 2 H+  (cytosol)
   Genes: lmo:lmo0055

39. 6-N-(1,2-dicarboxyethyl)AMP AMP-lyase (rxn27708_c), EC 4.3.2.2
   Adenylosuccinate ⇌ AMP + Fumarate  (cytosol)
   Genes: lmn:LM5578_1973

40. 6-N-(1,2-Dicarboxyethyl)Amp Amp-Lyase (rxn35698_c), EC 4.3.2.2
   SAICAR ⇌ Fumarate + AICAR  (cytosol)
   Genes: lmn:LM5578_1973

41. 10-Formyltetrahydrofolate:5'-phosphoribosyl-5-amino-4- (rxn27692_c), EC 2.1.2.3
   10-Formyltetrahydrofolate + AICAR ⇌ FAICAR + Tetrahydrofolate  (cytosol)
   Genes: lmo:lmo1765

42. Phosphoribosylglycinamide Formyltransferase (rxn32750_c), EC 2.1.2.2
   10-Formyltetrahydrofolate + GAR ⇌ H+ + Tetrahydrofolate + N-Formyl-GAR  (cytosol)
   Genes: lmo:lmo1766

43. Phosphoribosylformylglycinamidine Synthase (rxn32174_c), EC 6.3.5.3
   N-Formyl-GAR + H2O + ATP + L-Glutamine → 5'-Phosphoribosylformylglycinamidine + ADP + Phosphate + L-Glutamate + H+  (cytosol)
   Genes: tnr:Thena_1233 or hco:LOKO_01542 or taci:TDSAC_1210

44. Phosphoribosylformylglycinamidine Cyclo-Ligase (rxn32851_c), EC 6.3.3.1
   ATP + 5'-Phosphoribosylformylglycinamidine ⇌ AIR + ADP + Phosphate + H+  (cytosol)
   Genes: ruk:A4V00_16220 or clt:CM240_2724 or lmn:LM5578_1967

45. 5-Amino-1-(5-Phospho-D-Ribosyl)Imidazole:Carbon-Dioxide Ligase (Adp-Forming) (rxn05114_c), EC 6.3.4.18
   ATP + H2CO3 + AIR → 5-phosphoribosyl-5-carboxyaminoimidazole + ADP + Phosphate + 2 H+  (cytosol)
   Genes: lmo:lmo1774

46. IMP 1,2-hydrolase (decyclizing) (rxn30710_c), EC 2.1.2.3, 3.5.4.10
   FAICAR → H2O + IMP  (cytosol)
   Genes: lmo:lmo1765

47. ADENPRIBOSYLTRAN-RXN (rxn38024_c), EC 2.4.2.7, 2.4.2.8
   PRPP + Adenine → PPi + AMP + H+  (cytosol)
   Genes: lmo:lmo1524 or syf:Synpcc7942_2454

48. Xanthosine:Orthophosphate Ribosyltransferase (rxn33382_c), EC 2.4.2.-, 2.4.2.1
   XAN + Ribose 1-phosphate → Phosphate + Xanthosine  (cytosol)
   Genes: lmo:lmo1953 or lmo:lmo1856

49. Purine Nucleoside Phosphorylase (rxn30189_c), EC 2.4.2.1, 2.4.2.15
   Guanine + Ribose 1-phosphate → Phosphate + Guanosine  (cytosol)
   Genes: lmo:lmo1953 or lmo:lmo1856

50. 3.6.4.9-RXN (rxn38233_c), EC 3.6.1.15, 3.6.1.3, 3.6.1.5
   H2O + ATP → ADP + Phosphate + H+  (cytosol)
   Genes: aaxa:NCTC10138_00241 or mmet:MCMEM_1083 or gps:C427_1952 or aft:BBF96_01750 or lmn:LM5578_2055 or saf:SULAZ_1426 or crn:CAR_c19150 or cmq:B840_02390

51. Gtp Diphosphokinase (rxn33193_c), EC 2.7.6.5
   ATP + GTP ⇌ Guanosine 5'-triphosphate,3'-diphosphate + AMP + 2 H+  (cytosol)
   Genes: lmo:lmo1523 or lmn:LM5578_0881 or lmo:lmo0967

52. Guanosine-5'-Triphosphate,3'-Diphosphate Pyrophosphatase (rxn33412_c), EC 3.6.1.11, 3.6.1.40
   H2O + Guanosine 5'-triphosphate,3'-diphosphate → Phosphate + H+ + Guanosine 3',5'-bis(diphosphate)  (cytosol)
   Genes: tav:G4V39_10830

53. Guanosine-3',5'-bis(diphosphate) 3'-pyrophosphohydrolase (rxn33062_c), EC 3.1.7.2
   Guanosine 3',5'-bis(diphosphate) + H2O → PPi + GDP  (cytosol)
   Genes: lmo:lmo1523 or bmd:BMD_2402

54. APS:ATP adenylyltransferase (rxn35431_c), EC 2.7.7.53
   ATP + APS → AppppA + Sulfate + H+  (cytosol)
   Genes: mmal:CKJ54_13250

55. Bis(5'-Nucleosyl)-Tetraphosphatase (Symmetrical) (rxn35438_c), EC 3.6.1.41
   H2O + AppppA ⇌ 2 ADP  (cytosol)
   Genes: asw:CVS48_18750

56. ADP:ATP adenylyltransferase (rxn35428_c), EC 2.7.7.53
   ATP + ADP → Phosphate + H+ + AppppA  (cytosol)
   Genes: mmal:CKJ54_13250

57. Allantoate deiminase (rxn33359_c), EC 3.5.3.9
   Allantoate + H2O + 2 H+ ⇌ Ureidoglycine + CO2 + NH3  (cytosol)
   Genes: lmo:lmo0537

58. Phosphoribosylaminoimidazole-Succinocarboxamide Synthetase (rxn37546_c), EC 6.3.2.6
   5'-Phosphoribosyl-4-carboxy-5-aminoimidazole + ATP + L-Aspartate → SAICAR + ADP + Phosphate + 2 H+  (cytosol)
   Genes: lmn:LM5578_1972

59. Adenylokinase (rxn27685_c), EC 2.7.4.3
   ATP + AMP + H+ ⇌ 2 ADP  (cytosol)
   Genes: lmo:lmo2611

60. Deoxyguanosine:orthophosphate ribosyltransferase (rxn01446_c), EC 2.4.2.1, 2.4.2.4
   deoxyribose-1-phosphate + Guanine → Phosphate + Deoxyguanosine  (cytosol)
   Genes: lmo:lmo1953 or lmo:lmo1856

61. ATP:IDP phosphotransferase (rxn33573_c), EC 2.7.4.6
   IDP + ATP ⇌ ADP + ITP  (cytosol)
   Genes: lmo:lmo1929

62. Inosine 5'-triphosphate pyrophosphohydrolase (rxn32148_c), EC 3.6.1.-, 3.6.1.19, 3.6.1.8
   ITP + H2O → IMP + PPi + 2 H+  (cytosol)
   Genes: ntr:B0W44_04475 or lmn:LM5578_1312 or gct:GC56T3_0826

63. ATP:ADP phosphatransferase (rxn14393_c)
   →
   Genes: lmo:lmo1929 Closed in the default model.

64. Gdp Phosphotransferase (rxn33024_c), EC 2.7.4.6
   ATP + GDP ⇌ ADP + GTP  (cytosol)
   Genes: lmo:lmo1929

65. Atp:Didp Phosphotransferase (rxn02517_c), EC 2.7.4.6
   dIDP + ATP ⇌ dITP + ADP  (cytosol)
   Genes: lmo:lmo1929

66. 2'-Deoxyinosine-5'-triphosphate pyrophosphohydrolase (rxn02518_c), EC 3.6.1.-, 3.6.1.19
   H2O + dITP → dIMP + PPi + 2 H+  (cytosol)
   Genes: ntr:B0W44_04475 or lmn:LM5578_1312 or gct:GC56T3_0826

67. Urate,Nadh:Oxygen Oxidoreductase (5-Hydroxyisourate Forming) (rxn16356_c), EC 1.14.13.113
   Urate + NADH + O2 + H+ → 5-Hydroxyisourate + H2O + NAD  (cytosol)
   Genes: kgy:EHF36_08190

68. 5-carboxyamino-1-(5-phospho-D-ribosyl)imidazole carboxymutase (rxn05115_c), EC 5.4.99.18
   5'-Phosphoribosyl-4-carboxy-5-aminoimidazole → 5-phosphoribosyl-5-carboxyaminoimidazole + H+  (cytosol)
   Genes: lmo:lmo1775

69. Adp-Ribose Pyrophosphatase (rxn28560_c), EC 3.6.1.-, 3.6.1.13, 3.6.1.21
   ADPribose + H2O → AMP + 2 H+ + ribose-5-phosphate  (cytosol)
   Genes: masy:DPH57_01655 or lmo:lmo1965

70. Glutamine Ribosylpyrophosphate 5-Phosphate Amidotransferase (rxn28100_c), EC 2.4.2.14
   H2O + L-Glutamine + PRPP → 5-Phosphoribosylamine + PPi + L-Glutamate + H+  (cytosol)
   Genes: lmn:LM5578_1968

71. Phosphoribosylglycinamide Synthetase (rxn27916_c), EC 6.3.4.13
   ATP + Glycine + 5-Phosphoribosylamine → GAR + ADP + Phosphate + H+  (cytosol)
   Genes: lmn:LM5578_1964

72. 1-(5'-Phosphoribosyl)-5-Amino-4-Imidazolecarboxamide:Pyrophosphate Phosphoribosyltransferase (rxn03039_c), EC 2.4.2.7
   5-Amino-4-imidazolecarboxyamide + PRPP → AICAR + PPi + H+  (cytosol)
   Genes: lmo:lmo1524 or syf:Synpcc7942_2454

73. Bis(5'-Adenosyl)-Triphosphatase (rxn35437_c), EC 3.6.1.29
   ApppA + H2O → ADP + AMP + H+  (cytosol)
   Genes: kdi:Krodi_0287

74. ATP:carbamate phosphotransferase (rxn37674_c), EC 2.7.2.2
   ADP + 2 H+ + Carbamoylphosphate → ATP + CO2 + NH3  (cytosol)
   Genes: lmo:lmo0039

Genes: ntr:B0W44_04475, lmn:LM5578_1312, gct:GC56T3_0826, naa:Nps_03390, lmo:lmo2155, lmo:lmo2154, fer:FNB15_04195, pmob:HG718_01310, bsk:BCA52141_I1379, nio:NITINOP_1277, rpe:RPE_1761, dvn:HQ394_03370, teh:GKE56_07695, puv:PUV_17270, cap:CLDAP_05270, arp:NIES39_E02730, bof:FQV39_14950, mlg:CWB41_11695, aba:Acid345_2395, ter:Tery_3412, lfs:HFV01_24045, mmic:RN08_1798, esg:EsVE80_15250, lmo:lmo0219, lmn:LM5578_2086, lmo:lmo1524, syf:Synpcc7942_2454, pbut:DTO10_09525, bih:BIP78_1623, pdh:B9T62_01610, lmr:LMR479A_0138, prq:CYG50_02685, nic:DSQ20_08145, fsy:FsymDg_3445, mmil:sm9_0626, halg:HUG10_17610, ccoh:SAMEA4530647_0482, aaxa:NCTC10138_00241, mmet:MCMEM_1083, gps:C427_1952, aft:BBF96_01750, lmn:LM5578_2055, saf:SULAZ_1426, crn:CAR_c19150, cmq:B840_02390, lmo:lmo1523, bmd:BMD_2402, lmn:LM5578_0881, lmo:lmo0967, mmal:CKJ54_13250, lmo:lmo1570, tnr:Thena_1233, hco:LOKO_01542, taci:TDSAC_1210, ruk:A4V00_16220, clt:CM240_2724, lmn:LM5578_1967, tav:G4V39_10830, lmo:lmo0055, lmn:LM5578_1179, lpp:lpp2859, ldl:LBU_1779, lmo:lmo0537, lmn:LM5578_1972, halp:DOS48_04445, lmo:lmo0132, lmo:lmo2758, mif:Metin_1180, lmo:lmo2611, lmo:lmo1953, lmo:lmo1856, lmo:lmo1929, kgy:EHF36_08190, lmo:lmo1775, masy:DPH57_01655, lmo:lmo1965, lmn:LM5578_1968, lmn:LM5578_1942, lmn:LM5578_1973, lmn:LM5578_2029, lmn:LM5578_1964, lmo:lmo1765, lmo:lmo1774, lmo:lmo2657, lmo:lmo1766, asw:CVS48_18750, kdi:Krodi_0287, lmo:lmo0039